# Phenylalanine metabolism - Rhodococcus opacus B4
KEGG pathway rop00360
Organism: Rhodococcus opacus B4 (Prokaryotes > Bacteria > Actinomycetota > Rhodococcus)
Genes are placed on KEGG's reference pathway by orthology. The organism may not use every step.
Class: Metabolism > Amino acid metabolism

## Trans-cinnamate degradation, trans-cinnamate => acetyl-CoA (module M00545, complete in this genome)
1) trans-Cinnamate => cis-3-(3-Carboxyethenyl)-3,5-cyclohexadiene-1,2-diol. trans-Cinnamate + Oxygen + NADH + H+ <=> cis-3-(3-Carboxyethenyl)-3,5-cyclohexadiene-1,2-diol + NAD+ (R06783, EC 1.14.12.19). Catalysed by 3-phenylpropionate/trans-cinnamate dioxygenase ferredoxin reductase component: ROP_42790, ROP_45680, thcD (ROP_53800), ROP_70800, rubB (ROP_pROB01-04380), ROP_10950, rubB (ROP_22600), ROP_14900, ROP_00740, ROP_33130; 3-phenylpropionate/trans-cinnamate dioxygenase ferredoxin component: ROP_42810, ROP_70810.
2) cis-3-(3-Carboxyethenyl)-3,5-cyclohexadiene-1,2-diol => trans-2,3-Dihydroxycinnamate. Reaction R06785. No gene is listed for this step.
3) From the substrate of step 1: trans-Cinnamate => trans-3-Hydroxycinnamate. Reaction R06781. No gene is listed for this step.
4) trans-3-Hydroxycinnamate => trans-2,3-Dihydroxycinnamate. trans-3-Hydroxycinnamate + Oxygen + NADH + H+ <=> trans-2,3-Dihydroxycinnamate + H2O + NAD+ (R06787, EC 1.14.13.127). Catalysed by 3-(3-hydroxy-phenyl)propionate hydroxylase: ROP_70970, ROP_33340, ROP_15300.
5) trans-2,3-Dihydroxycinnamate => 2-Hydroxy-6-ketononatrienedioate. trans-2,3-Dihydroxycinnamate + Oxygen <=> 2-Hydroxy-6-ketononatrienedioate (R06788, EC 1.13.11.16). Catalysed by 2,3-dihydroxyphenylpropionate 1,2-dioxygenase: ROP_70940, nimB (ROP_pROB02-01950).
6) 2-Hydroxy-6-ketononatrienedioate => 2-Hydroxy-2,4-pentadienoate. 2-Hydroxy-6-ketononatrienedioate + H2O <=> 2-Hydroxy-2,4-pentadienoate + Fumarate (R06789, EC 3.7.1.14). Catalysed by 2-hydroxy-6-oxonona-2,4-dienedioate hydrolase: ROP_pROB02-01910, cmtE (ROP_46390).
7) 2-Hydroxy-2,4-pentadienoate => 4-Hydroxy-2-oxopentanoate. 2-Hydroxy-2,4-pentadienoate + H2O <=> 4-Hydroxy-2-oxopentanoate (R02601, EC 4.2.1.80). Catalysed by 2-keto-4-pentenoate hydratase: cmtF (ROP_34180), ROP_54180, ROP_pROB02-02260, ROP_44480, ROP_37500, ROP_58600, ROP_33770.
8) 4-Hydroxy-2-oxopentanoate => Acetaldehyde. Acetaldehyde + Pyruvate <=> 4-Hydroxy-2-oxopentanoate (R00750, EC 4.1.3.39). Catalysed by 4-hydroxy 2-oxovalerate aldolase: cmtG (ROP_34160), ROP_37360, ROP_44500, ROP_58620, ROP_54050, ROP_pROB02-02240.
9) Acetaldehyde <=> Acetyl-CoA. Acetaldehyde + CoA + NAD+ <=> Acetyl-CoA + NADH + H+ (R00228, EC 1.2.1.10). Catalysed by acetaldehyde dehydrogenase: ROP_58610, ROP_37350, ROP_54060, cmtH (ROP_34170), ROP_44490, ROP_pROB02-02250.

## Phenylacetate degradation, phenylaxetate => acetyl-CoA/succinyl-CoA (module M00878, partly present)
1) Phenylacetic acid => Phenylacetyl-CoA. ATP + Phenylacetic acid + CoA <=> AMP + Diphosphate + Phenylacetyl-CoA (R02539, EC 6.2.1.30). Catalysed by phenylacetate-CoA ligase: paaF (ROP_25770).
2) Phenylacetyl-CoA => 2-(1,2-Epoxy-1,2-dihydrophenyl)acetyl-CoA. Phenylacetyl-CoA + Oxygen + NADPH + H+ <=> 2-(1,2-Epoxy-1,2-dihydrophenyl)acetyl-CoA + H2O + NADP+ (R09838, EC 1.14.13.149). Catalysed by ring-1,2-phenylacetyl-CoA epoxidase subunit PaaA: paaG (ROP_25820); ring-1,2-phenylacetyl-CoA epoxidase subunit PaaB: paaH (ROP_25810); ring-1,2-phenylacetyl-CoA epoxidase subunit PaaC: paaI (ROP_25800); ring-1,2-phenylacetyl-CoA epoxidase subunit PaaD: paaJ (ROP_25790); ring-1,2-phenylacetyl-CoA epoxidase subunit PaaE: paaK (ROP_25780).
3) 2-(1,2-Epoxy-1,2-dihydrophenyl)acetyl-CoA <=> 2-Oxepin-2(3H)-ylideneacetyl-CoA (R09837, EC 5.3.3.18). Catalysed by 2-(1,2-epoxy-1,2-dihydrophenyl)acetyl-CoA isomerase: ROP_71500, ROP_65640, paaB (ROP_25830), ROP_18020.
4) 2-Oxepin-2(3H)-ylideneacetyl-CoA => 3-Oxo-5,6-dehydrosuberyl-CoA semialdehyde. 2-Oxepin-2(3H)-ylideneacetyl-CoA + H2O <=> 3-Oxo-5,6-dehydrosuberyl-CoA semialdehyde (R09836, EC 3.3.2.12). Catalysed by oxepin-CoA hydrolase / 3-oxo-5,6-dehydrosuberyl-CoA semialdehyde dehydrogenase: paaN (ROP_25870).
5) 3-Oxo-5,6-dehydrosuberyl-CoA semialdehyde => 3-Oxo-5,6-dehydrosuberyl-CoA. 3-Oxo-5,6-dehydrosuberyl-CoA semialdehyde + NADP+ + H2O <=> 3-Oxo-5,6-dehydrosuberyl-CoA + NADPH + H+ (R09820, EC 1.2.1.91). Catalysed by oxepin-CoA hydrolase / 3-oxo-5,6-dehydrosuberyl-CoA semialdehyde dehydrogenase: paaN.
6) 3-Oxo-5,6-dehydrosuberyl-CoA => 5-Carboxy-2-pentenoyl-CoA. 3-Oxo-5,6-dehydrosuberyl-CoA + CoA <=> 5-Carboxy-2-pentenoyl-CoA + Acetyl-CoA (R09839, EC 2.3.1.223). Catalysed by 2-(1,2-epoxy-1,2-dihydrophenyl)acetyl-CoA isomerase: ROP_71500, ROP_65640, paaB, ROP_18020.
7) 5-Carboxy-2-pentenoyl-CoA => (3S)-3-Hydroxyadipyl-CoA. 5-Carboxy-2-pentenoyl-CoA + H2O <=> (3S)-3-Hydroxyadipyl-CoA (R06942, EC 4.2.1.17). Catalysed by enoyl-CoA hydratase: echA (ROP_44960), echA (ROP_12410), ROP_65060.
8) (3S)-3-Hydroxyadipyl-CoA => 3-Oxoadipyl-CoA. (3S)-3-Hydroxyadipyl-CoA + NAD+ <=> 3-Oxoadipyl-CoA + NADH + H+ (R06941, EC 1.1.1.157). Catalysed by 3-hydroxybutyryl-CoA dehydrogenase: ROP_19220, ROP_18400, paaC (ROP_25840), ROP_51600, ROP_pROB02-01510, ROP_pROB02-01520.
9) 3-Oxoadipyl-CoA => Succinyl-CoA. Reaction R00829. No gene is listed for this step.

## Further reactions
3-(2,3-Dihydroxyphenyl)propanoate => 2-Hydroxy-6-oxonona-2,4-diene-1,9-dioate. 3-(2,3-Dihydroxyphenyl)propanoate + Oxygen <=> 2-Hydroxy-6-oxonona-2,4-diene-1,9-dioate (R04376, EC 1.13.11.16). Catalysed by 2,3-dihydroxyphenylpropionate 1,2-dioxygenase: ROP_70940, nimB.
2-Hydroxy-6-oxonona-2,4-diene-1,9-dioate => Succinate + 2-Hydroxy-2,4-pentadienoate. 2-Hydroxy-2,4-pentadienoate + Succinate <=> 2-Hydroxy-6-oxonona-2,4-diene-1,9-dioate + H2O (R02603, EC 3.7.1.14). Catalysed by 2-hydroxy-6-oxonona-2,4-dienedioate hydrolase: ROP_pROB02-01910, cmtE.
3-(3-Hydroxyphenyl)propanoic acid => 3-(2,3-Dihydroxyphenyl)propanoate. 3-(3-Hydroxyphenyl)propanoic acid + Oxygen + NADH + H+ <=> 3-(2,3-Dihydroxyphenyl)propanoate + H2O + NAD+ (R06786, EC 1.14.13.127). Catalysed by 3-(3-hydroxy-phenyl)propionate hydroxylase: ROP_70970, ROP_33340, ROP_15300.
Phenylpropanoate => cis-3-(Carboxy-ethyl)-3,5-cyclo-hexadiene-1,2-diol. Phenylpropanoate + Oxygen + NADH + H+ <=> cis-3-(Carboxy-ethyl)-3,5-cyclo-hexadiene-1,2-diol + NAD+ (R06782, EC 1.14.12.19). Catalysed by 3-phenylpropionate/trans-cinnamate dioxygenase ferredoxin reductase component: ROP_42790, ROP_45680, thcD, ROP_70800, rubB, ROP_10950, ROP_14900, ROP_00740, ROP_33130; 3-phenylpropionate/trans-cinnamate dioxygenase ferredoxin component: ROP_42810, ROP_70810.
Phenylacetyl-CoA => Phenylacetic acid. Phenylacetyl-CoA + H2O <=> Phenylacetic acid + CoA (R09840, EC 3.1.2.-). Catalysed by acyl-CoA thioesterase: paaD (ROP_25890).
Phenylpyruvate <=> L-Phenylalanine. L-Phenylalanine + 2-Oxoglutarate <=> Phenylpyruvate + L-Glutamate (R00694, EC 2.6.1.1, 2.6.1.9). Catalysed by aspartate aminotransferase: ROP_28320; histidinol-phosphate aminotransferase: ROP_09760, aroT (ROP_40030), ROP_09090, hisC (ROP_07560).
D-Phenylalanine => Phenylpyruvate. D-Phenylalanine + H2O + Quinone <=> Phenylpyruvate + Ammonia + Hydroquinone (R01374, EC 1.4.5.1). Catalysed by D-amino-acid dehydrogenase: ROP_18690.
Phenylpyruvate => 2-Hydroxyphenylacetate. Phenylpyruvate + Oxygen <=> 2-Hydroxyphenylacetate + CO2 (R01372, EC 1.13.11.27). Catalysed by 4-hydroxyphenylpyruvate dioxygenase: hpd (ROP_17120), hpd (ROP_27660), hpd (ROP_51350).
Phenylacetaldehyde <=> Phenylacetic acid. Phenylacetaldehyde + NAD+ + H2O <=> Phenylacetic acid + NADH + H+ (R02536, EC 1.2.1.39, 1.2.1.5). Catalysed by aldehyde dehydrogenase (NAD(P)+): ROP_14250; phenylacetaldehyde dehydrogenase: ROP_71940, ROP_22240, ROP_23360, ROP_32010, ROP_31110, ROP_28090.
Phenylacetaldehyde <=> Phenylacetic acid. Phenylacetaldehyde + NADP+ + H2O <=> Phenylacetic acid + NADPH + H+ (R02537, EC 1.2.1.5). Catalysed by aldehyde dehydrogenase (NAD(P)+): ROP_14250.
2-Phenylacetamide => Phenylacetic acid. 2-Phenylacetamide + H2O <=> Phenylacetic acid + Ammonia (R02540, EC 3.5.1.4). Catalysed by amidase: ROP_09580, ROP_38890, ROP_43220, ROP_48950, ROP_37880, ROP_60870, ROP_32890.
L-Phenylalanine => 2-Phenylacetamide. L-Phenylalanine + Oxygen <=> 2-Phenylacetamide + CO2 (R00698, EC 1.11.1.21). Catalysed by catalase-peroxidase: katG (ROP_53190).
Phenethylamine <=> Phenylacetaldehyde. Phenethylamine + Oxygen + H2O <=> Phenylacetaldehyde + Ammonia + Hydrogen peroxide (R02613, EC 1.4.3.21, 1.4.3.4). Catalysed by monoamine oxidase: lao (ROP_16910), ROP_14410, ROP_04530, ROP_28640, ROP_57750; primary-amine oxidase: ROP_25580, ROP_56620, ROP_23340.
Phenylethyl alcohol <=> Phenylacetaldehyde. Phenylethyl alcohol + NAD+ <=> Phenylacetaldehyde + NADH + H+ (R02611, EC 1.1.1.90). Catalysed by aryl-alcohol dehydrogenase: adhB (ROP_49550), adhA (ROP_45670), ROP_46940.

## Modules complete in this genome
Trans-cinnamate degradation, trans-cinnamate => acetyl-CoA (M00545)
